Pathway: Biosynthesis of amino acids - Trueperella pecoris
KEGG pathway tpec01230
Organism: Trueperella pecoris (Prokaryotes > Bacteria > Actinomycetota > Trueperella)
Genes are placed on KEGG's reference pathway by orthology. The organism may not use every step.
Class: Pathway map

[Valine/isoleucine biosynthesis, pyruvate => valine / 2-oxobutanoate => isoleucine (module M00019, complete in this genome)]
Step 1: Pyruvate => (S)-2-Acetolactate. (S)-2-Acetolactate + CO2 <=> 2 Pyruvate (R00226, EC 2.2.1.6). Catalysed by acetolactate synthase I/II/III large subunit: HLG82_06755; acetolactate synthase I/III small subunit: ilvN (HLG82_06750).
Step 2: (S)-2-Acetolactate <=> 3-Hydroxy-3-methyl-2-oxobutanoic acid (R05071, EC 1.1.1.86). Catalysed by ketol-acid reductoisomerase: ilvC (HLG82_06745).
Step 3: 3-Hydroxy-3-methyl-2-oxobutanoic acid => (R)-2,3-Dihydroxy-3-methylbutanoate. (R)-2,3-Dihydroxy-3-methylbutanoate + NADP+ <=> 3-Hydroxy-3-methyl-2-oxobutanoic acid + NADPH + H+ (R04440, EC 1.1.1.86). Catalysed by ketol-acid reductoisomerase: ilvC.
Alternative to steps 2-3: (S)-2-Acetolactate => (R)-2,3-Dihydroxy-3-methylbutanoate. (R)-2,3-Dihydroxy-3-methylbutanoate + NADP+ <=> (S)-2-Acetolactate + NADPH + H+ (R04439, EC 1.1.1.86). Catalysed by ketol-acid reductoisomerase: ilvC.
Step 4: (R)-2,3-Dihydroxy-3-methylbutanoate => 3-Methyl-2-oxobutanoic acid. (R)-2,3-Dihydroxy-3-methylbutanoate <=> 3-Methyl-2-oxobutanoic acid + H2O (R04441, EC 4.2.1.9). Catalysed by dihydroxy-acid dehydratase: ilvD (HLG82_06765).
Step 5: 3-Methyl-2-oxobutanoic acid <=> L-Valine. L-Valine + 2-Oxoglutarate <=> 3-Methyl-2-oxobutanoic acid + L-Glutamate (R01214, EC 2.6.1.42). Catalysed by branched-chain amino acid aminotransferase: HLG82_06720.
Step 6: New starting compound: 2-Oxobutanoate => (S)-2-Aceto-2-hydroxybutanoate. Pyruvate + 2-Oxobutanoate <=> (S)-2-Aceto-2-hydroxybutanoate + CO2 (R08648, EC 2.2.1.6). Catalysed by acetolactate synthase I/II/III large subunit: HLG82_06755; acetolactate synthase I/III small subunit: ilvN.
Step 7: (S)-2-Aceto-2-hydroxybutanoate <=> (R)-3-Hydroxy-3-methyl-2-oxopentanoate (R05069, EC 1.1.1.86). Catalysed by ketol-acid reductoisomerase: ilvC.
Step 8: (R)-3-Hydroxy-3-methyl-2-oxopentanoate => (R)-2,3-Dihydroxy-3-methylpentanoate. (R)-2,3-Dihydroxy-3-methylpentanoate + NADP+ <=> (R)-3-Hydroxy-3-methyl-2-oxopentanoate + NADPH + H+ (R05068, EC 1.1.1.86). Catalysed by ketol-acid reductoisomerase: ilvC.
Step 9: (R)-2,3-Dihydroxy-3-methylpentanoate => (S)-3-Methyl-2-oxopentanoic acid. (R)-2,3-Dihydroxy-3-methylpentanoate <=> (S)-3-Methyl-2-oxopentanoic acid + H2O (R05070, EC 4.2.1.9). Catalysed by dihydroxy-acid dehydratase: ilvD.
Step 10: (S)-3-Methyl-2-oxopentanoic acid <=> L-Isoleucine. L-Isoleucine + 2-Oxoglutarate <=> (S)-3-Methyl-2-oxopentanoic acid + L-Glutamate (R02199, EC 2.6.1.42). Catalysed by branched-chain amino acid aminotransferase: HLG82_06720.

[Histidine biosynthesis, PRPP => histidine (module M00026, complete in this genome)]
Step 1: 5-Phospho-alpha-D-ribose 1-diphosphate => 1-(5-Phospho-D-ribosyl)-ATP. 1-(5-Phospho-D-ribosyl)-ATP + Diphosphate <=> ATP + 5-Phospho-alpha-D-ribose 1-diphosphate (R01071, EC 2.4.2.17). Catalysed by ATP phosphoribosyltransferase: HLG82_04875.
Step 2: 1-(5-Phospho-D-ribosyl)-ATP => Phosphoribosyl-AMP. 1-(5-Phospho-D-ribosyl)-ATP + H2O <=> Phosphoribosyl-AMP + Diphosphate (R04035, EC 3.6.1.31). Catalysed by phosphoribosyl-ATP pyrophosphohydrolase: HLG82_04880.
Step 3: Phosphoribosyl-AMP => 5-(5-Phospho-D-ribosylaminoformimino)-1-(5-phosphoribosyl)-imidazole-4-carboxamide. Phosphoribosyl-AMP + H2O <=> 5-(5-Phospho-D-ribosylaminoformimino)-1-(5-phosphoribosyl)-imidazole-4-carboxamide (R04037, EC 3.5.4.19). Catalysed by phosphoribosyl-AMP cyclohydrolase: hisI (HLG82_04600).
Step 4: 5-(5-Phospho-D-ribosylaminoformimino)-1-(5-phosphoribosyl)-imidazole-4-carboxamide <=> N-(5'-Phospho-D-1'-ribulosylformimino)-5-amino-1-(5''-phospho-D-ribosyl)-4-imidazolecarboxamide (R04640, EC 5.3.1.16). Catalysed by phosphoribosyl isomerase A: priA (HLG82_04135).
Step 5: N-(5'-Phospho-D-1'-ribulosylformimino)-5-amino-1-(5''-phospho-D-ribosyl)-4-imidazolecarboxamide => D-erythro-1-(Imidazol-4-yl)glycerol 3-phosphate. N-(5'-Phospho-D-1'-ribulosylformimino)-5-amino-1-(5''-phospho-D-ribosyl)-4-imidazolecarboxamide + L-Glutamine <=> D-erythro-1-(Imidazol-4-yl)glycerol 3-phosphate + 1-(5'-Phosphoribosyl)-5-amino-4-imidazolecarboxamide + L-Glutamate (R04558, EC 4.3.2.10). Catalysed by imidazole glycerol-phosphate synthase subunit HisF: hisF (HLG82_04595); imidazole glycerol-phosphate synthase subunit HisH: hisH (HLG82_04130).
Step 6: D-erythro-1-(Imidazol-4-yl)glycerol 3-phosphate => 3-(Imidazol-4-yl)-2-oxopropyl phosphate. D-erythro-1-(Imidazol-4-yl)glycerol 3-phosphate <=> 3-(Imidazol-4-yl)-2-oxopropyl phosphate + H2O (R03457, EC 4.2.1.19). Catalysed by imidazoleglycerol-phosphate dehydratase: hisB (HLG82_04120).
Step 7: 3-(Imidazol-4-yl)-2-oxopropyl phosphate => L-Histidinol phosphate. L-Histidinol phosphate + 2-Oxoglutarate <=> 3-(Imidazol-4-yl)-2-oxopropyl phosphate + L-Glutamate (R03243, EC 2.6.1.9). Catalysed by histidinol-phosphate aminotransferase: HLG82_04115, HLG82_09100.
Step 8: L-Histidinol phosphate => L-Histidinol. L-Histidinol phosphate + H2O <=> L-Histidinol + Orthophosphate (R03013, EC 3.1.3.15). Catalysed by histidinol-phosphatase: hisN (HLG82_07390).
Step 9: L-Histidinol => L-Histidinal. L-Histidinol + NAD+ <=> L-Histidinal + NADH + H+ (R03012, EC 1.1.1.23). Catalysed by histidinol dehydrogenase: hisD (HLG82_04110).
Step 10: L-Histidinal => L-Histidine. L-Histidinal + H2O + NAD+ <=> L-Histidine + NADH + H+ (R01163, EC 1.1.1.23). Catalysed by histidinol dehydrogenase: hisD.

[Lysine biosynthesis, DAP dehydrogenase pathway, aspartate => lysine (module M00526, complete in this genome)]
Step 1: L-Aspartate => 4-Phospho-L-aspartate. ATP + L-Aspartate <=> ADP + 4-Phospho-L-aspartate (R00480, EC 2.7.2.4). Catalysed by aspartate kinase: HLG82_00435.
Step 2: 4-Phospho-L-aspartate => L-Aspartate 4-semialdehyde. L-Aspartate 4-semialdehyde + Orthophosphate + NADP+ <=> 4-Phospho-L-aspartate + NADPH + H+ (R02291, EC 1.2.1.11). Catalysed by aspartate-semialdehyde dehydrogenase: HLG82_00440.
Step 3: L-Aspartate 4-semialdehyde => (2S,4S)-4-Hydroxy-2,3,4,5-tetrahydrodipicolinate. L-Aspartate 4-semialdehyde + Pyruvate <=> (2S,4S)-4-Hydroxy-2,3,4,5-tetrahydrodipicolinate + H2O (R10147, EC 4.3.3.7). Catalysed by 4-hydroxy-tetrahydrodipicolinate synthase: dapA (HLG82_06005), HLG82_07335.
Step 4: (2S,4S)-4-Hydroxy-2,3,4,5-tetrahydrodipicolinate => 2,3,4,5-Tetrahydrodipicolinate. 2,3,4,5-Tetrahydrodipicolinate + NAD+ + H2O <=> (2S,4S)-4-Hydroxy-2,3,4,5-tetrahydrodipicolinate + NADH + H+ (R04198, EC 1.17.1.8). Catalysed by 4-hydroxy-tetrahydrodipicolinate reductase: HLG82_06025. Alternatively: 2,3,4,5-Tetrahydrodipicolinate + NADP+ + H2O <=> (2S,4S)-4-Hydroxy-2,3,4,5-tetrahydrodipicolinate + NADPH + H+ (R04199, EC 1.17.1.8). Catalysed by 4-hydroxy-tetrahydrodipicolinate reductase: HLG82_06025.
Step 5: 2,3,4,5-Tetrahydrodipicolinate => L-2-Amino-6-oxoheptanedioate. L-2-Amino-6-oxoheptanedioate <=> 2,3,4,5-Tetrahydrodipicolinate + H2O (R04336). Non-enzymatic.
Step 6: L-2-Amino-6-oxoheptanedioate => meso-2,6-Diaminoheptanedioate. meso-2,6-Diaminoheptanedioate + NADP+ + H2O <=> L-2-Amino-6-oxoheptanedioate + Ammonia + NADPH + H+ (R02755, EC 1.4.1.16). Catalysed by diaminopimelate dehydrogenase: HLG82_10195.
Step 7: meso-2,6-Diaminoheptanedioate => L-Lysine. meso-2,6-Diaminoheptanedioate <=> L-Lysine + CO2 (R00451, EC 4.1.1.20). Catalysed by diaminopimelate decarboxylase: lysA (HLG82_07230).

[Glycolysis, core module involving three-carbon compounds (module M00002, complete in this genome)]
Step 1: Glycerone phosphate <=> D-Glyceraldehyde 3-phosphate. D-Glyceraldehyde 3-phosphate <=> Glycerone phosphate (R01015, EC 5.3.1.1). Catalysed by triosephosphate isomerase (TIM): HLG82_04725.
Step 2: D-Glyceraldehyde 3-phosphate <=> 3-Phospho-D-glyceroyl phosphate. D-Glyceraldehyde 3-phosphate + Orthophosphate + NAD+ <=> 3-Phospho-D-glyceroyl phosphate + NADH + H+ (R01061, EC 1.2.1.12). Catalysed by glyceraldehyde 3-phosphate dehydrogenase (phosphorylating): gap (HLG82_04715).
Step 3: 3-Phospho-D-glyceroyl phosphate <=> 3-Phospho-D-glycerate. ATP + 3-Phospho-D-glycerate <=> ADP + 3-Phospho-D-glyceroyl phosphate (R01512, EC 2.7.2.3). Catalysed by phosphoglycerate kinase: HLG82_04720.
Step 4: 3-Phospho-D-glycerate <=> 2-Phospho-D-glycerate. 2-Phospho-D-glycerate <=> 3-Phospho-D-glycerate (R01518, EC 5.4.2.11). Catalysed by 2,3-bisphosphoglycerate-dependent phosphoglycerate mutase: HLG82_00320.
Step 5: 2-Phospho-D-glycerate <=> Phosphoenolpyruvate. 2-Phospho-D-glycerate <=> Phosphoenolpyruvate + H2O (R00658, EC 4.2.1.11). Catalysed by enolase 1/2/3: eno (HLG82_01130).
Step 6: Phosphoenolpyruvate => Pyruvate. ATP + Pyruvate <=> ADP + Phosphoenolpyruvate (R00200, EC 2.7.1.40). Catalysed by pyruvate kinase: pyk (HLG82_04625).

[Threonine biosynthesis, aspartate => homoserine => threonine (module M00018, complete in this genome)]
Step 1: L-Aspartate => 4-Phospho-L-aspartate. Reaction R00480 (HLG82_00435), as in step 1 of module M00526.
Step 2: 4-Phospho-L-aspartate => L-Aspartate 4-semialdehyde. Reaction R02291 (HLG82_00440), as in step 2 of module M00526.
Step 3: L-Aspartate 4-semialdehyde => L-Homoserine. L-Homoserine + NAD+ <=> L-Aspartate 4-semialdehyde + NADH + H+ (R01773, EC 1.1.1.3). Catalysed by homoserine dehydrogenase: HLG82_07225. Alternatively: L-Homoserine + NADP+ <=> L-Aspartate 4-semialdehyde + NADPH + H+ (R01775, EC 1.1.1.3). Catalysed by homoserine dehydrogenase: HLG82_07225.
Step 4: L-Homoserine => O-Phospho-L-homoserine. ATP + L-Homoserine <=> ADP + O-Phospho-L-homoserine (R01771, EC 2.7.1.39). Catalysed by homoserine kinase: HLG82_07215.
Step 5: O-Phospho-L-homoserine => L-Threonine. O-Phospho-L-homoserine + H2O <=> L-Threonine + Orthophosphate (R01466, EC 4.2.3.1). Catalysed by threonine synthase: HLG82_07220.

[Ornithine biosynthesis, glutamate => ornithine (module M00028, complete in this genome)]
Step 1: L-Glutamate => N-Acetyl-L-glutamate. Acetyl-CoA + L-Glutamate <=> CoA + N-Acetyl-L-glutamate (R00259, EC 2.3.1.1). Catalysed by amino-acid N-acetyltransferase: HLG82_07640; glutamate N-acetyltransferase / amino-acid N-acetyltransferase: argJ (HLG82_04210).
Step 2: N-Acetyl-L-glutamate => N-Acetyl-L-glutamate 5-phosphate. ATP + N-Acetyl-L-glutamate <=> ADP + N-Acetyl-L-glutamate 5-phosphate (R02649, EC 2.7.2.8). Catalysed by acetylglutamate kinase: argB (HLG82_04215).
Step 3: N-Acetyl-L-glutamate 5-phosphate => N-Acetyl-L-glutamate 5-semialdehyde. N-Acetyl-L-glutamate 5-semialdehyde + Orthophosphate + NADP+ <=> N-Acetyl-L-glutamate 5-phosphate + NADPH + H+ (R03443, EC 1.2.1.38). Catalysed by N-acetyl-gamma-glutamyl-phosphate reductase: HLG82_04205.
Step 4: N-Acetyl-L-glutamate 5-semialdehyde => N-Acetylornithine. N-Acetylornithine + 2-Oxoglutarate <=> N-Acetyl-L-glutamate 5-semialdehyde + L-Glutamate (R02283, EC 2.6.1.11). Catalysed by acetylornithine/N-succinyldiaminopimelate aminotransferase: HLG82_04220.
Step 5: N-Acetylornithine => L-Ornithine. N-Acetylornithine + L-Glutamate <=> L-Ornithine + N-Acetyl-L-glutamate (R02282, EC 2.3.1.35). Catalysed by glutamate N-acetyltransferase / amino-acid N-acetyltransferase: argJ.

[Pentose phosphate pathway, non-oxidative phase, fructose-6P => ribose-5P (module M00007, complete in this genome)]
Step 1: D-Fructose 6-phosphate + D-Glyceraldehyde 3-phosphate <=> D-Erythrose 4-phosphate + D-Xylulose 5-phosphate (R01067, EC 2.2.1.1). Catalysed by transketolase: HLG82_04750.
Step 2: D-Erythrose 4-phosphate + D-Fructose 6-phosphate <=> Sedoheptulose 7-phosphate + D-Glyceraldehyde 3-phosphate. Sedoheptulose 7-phosphate + D-Glyceraldehyde 3-phosphate <=> D-Erythrose 4-phosphate + D-Fructose 6-phosphate (R08575, EC 2.2.1.2). Catalysed by transaldolase: tal (HLG82_04745), HLG82_09175.
Step 3: Sedoheptulose 7-phosphate + D-Glyceraldehyde 3-phosphate <=> D-Ribose 5-phosphate + D-Xylulose 5-phosphate (R01641, EC 2.2.1.1). Catalysed by transketolase: HLG82_04750.
Step 4: D-Xylulose 5-phosphate <=> D-Ribulose 5-phosphate. D-Ribulose 5-phosphate <=> D-Xylulose 5-phosphate (R01529, EC 5.1.3.1). Catalysed by ribulose-phosphate 3-epimerase: rpe (HLG82_04895).
Step 5: D-Ribulose 5-phosphate <=> D-Ribose 5-phosphate. D-Ribose 5-phosphate <=> D-Ribulose 5-phosphate (R01056, EC 5.3.1.6). Catalysed by ribose 5-phosphate isomerase B: HLG82_06545, HLG82_08290.

[Serine biosynthesis, glycerate-3P => serine (module M00020, complete in this genome)]
Step 1: 3-Phospho-D-glycerate <=> 3-Phosphonooxypyruvate. 3-Phospho-D-glycerate + NAD+ <=> 3-Phosphonooxypyruvate + NADH + H+ (R01513, EC 1.1.1.95). Catalysed by D-3-phosphoglycerate dehydrogenase / 2-oxoglutarate reductase: serA (HLG82_05910).
Step 2: 3-Phosphonooxypyruvate <=> O-Phospho-L-serine. O-Phospho-L-serine + 2-Oxoglutarate <=> 3-Phosphonooxypyruvate + L-Glutamate (R04173, EC 2.6.1.52). Catalysed by phosphoserine aminotransferase: HLG82_00615.
Step 3: O-Phospho-L-serine => L-Serine. O-Phospho-L-serine + H2O <=> L-Serine + Orthophosphate (R00582, EC 3.1.3.3). Catalysed by phosphoserine phosphatase: serB (HLG82_04430).

[Citrate cycle, first carbon oxidation, oxaloacetate => 2-oxoglutarate (module M00010, complete in this genome)]
Step 1: Oxaloacetate + Acetyl-CoA => Citrate. Citrate + CoA <=> Acetyl-CoA + H2O + Oxaloacetate (R00351, EC 2.3.3.1). Catalysed by citrate synthase: HLG82_01735.
Step 2: Citrate => Isocitrate. Citrate <=> cis-Aconitate + H2O (R01325, EC 4.2.1.3). Catalysed by aconitate hydratase: acnA (HLG82_05240). Then: Isocitrate <=> cis-Aconitate + H2O (R01900, EC 4.2.1.3). Catalysed by aconitate hydratase: acnA. Alternatively: Citrate <=> Isocitrate (R01324, EC 4.2.1.3). Catalysed by aconitate hydratase: acnA.
Step 3: Isocitrate => 2-Oxoglutarate. Isocitrate + NADP+ <=> Oxalosuccinate + NADPH + H+ (R01899, EC 1.1.1.42). Catalysed by isocitrate dehydrogenase: HLG82_01630. Then: Oxalosuccinate <=> 2-Oxoglutarate + CO2 (R00268, EC 1.1.1.42). Catalysed by isocitrate dehydrogenase: HLG82_01630. Alternatively: Isocitrate + NADP+ <=> 2-Oxoglutarate + CO2 + NADPH + H+ (R00267, EC 1.1.1.42). Catalysed by isocitrate dehydrogenase: HLG82_01630.

[Arginine biosynthesis, ornithine => arginine (module M00844, complete in this genome)]
Step 1: Carbamoyl phosphate + L-Ornithine => L-Citrulline. Carbamoyl phosphate + L-Ornithine <=> Orthophosphate + L-Citrulline (R01398, EC 2.1.3.3). Catalysed by ornithine carbamoyltransferase: argF (HLG82_04240).
Step 2: L-Citrulline + L-Aspartate => N-(L-Arginino)succinate. ATP + L-Citrulline + L-Aspartate <=> AMP + Diphosphate + N-(L-Arginino)succinate (R01954, EC 6.3.4.5). Catalysed by argininosuccinate synthase: HLG82_04230.
Step 3: N-(L-Arginino)succinate => L-Arginine + Fumarate. N-(L-Arginino)succinate <=> Fumarate + L-Arginine (R01086, EC 4.3.2.1). Catalysed by argininosuccinate lyase: argH (HLG82_04250).

[Cysteine biosynthesis, serine => cysteine (module M00021, complete in this genome)]
Step 1: L-Serine => O-Acetyl-L-serine. L-Serine + Acetyl-CoA <=> O-Acetyl-L-serine + CoA (R00586, EC 2.3.1.30). Catalysed by serine O-acetyltransferase: cysE (HLG82_06540).
Step 2: O-Acetyl-L-serine + Hydrogen sulfide => L-Cysteine. O-Acetyl-L-serine + Hydrogen sulfide <=> L-Cysteine + Acetate (R00897, EC 2.5.1.47). Catalysed by cysteine synthase: cysK (HLG82_06535).

[Methionine biosynthesis, aspartate => homoserine => methionine (module M00017, partly present)]
Step 1: L-Aspartate => 4-Phospho-L-aspartate. Reaction R00480 (HLG82_00435), as in step 1 of module M00526.
Step 2: 4-Phospho-L-aspartate => L-Aspartate 4-semialdehyde. Reaction R02291 (HLG82_00440), as in step 2 of module M00526.
Step 3: L-Aspartate 4-semialdehyde => L-Homoserine. Reaction R01773 (HLG82_07225), as in step 3 of module M00018. Alternatively: Reaction R01775 (HLG82_07225), as in step 3 of module M00018.
Step 4: L-Homoserine => O-Succinyl-L-homoserine. Succinyl-CoA + L-Homoserine <=> CoA + O-Succinyl-L-homoserine (R01777, EC 2.3.1.46). Catalysed by homoserine O-acetyltransferase/O-succinyltransferase: HLG82_07835.
Step 5: O-Succinyl-L-homoserine => L-Cystathionine. Reaction R03260. No gene is listed for this step.
Step 6: From the product of step 3: L-Homoserine => O-Phospho-L-homoserine. Reaction R01771 (HLG82_07215), as in step 4 of module M00018.
Step 7: O-Phospho-L-homoserine => L-Cystathionine. Reaction R13363. No gene is listed for this step.
Step 8: L-Cystathionine => L-Homocysteine. L-Cystathionine + H2O <=> L-Homocysteine + Ammonia + Pyruvate (R01286, EC 4.4.1.13). Catalysed by cysteine-S-conjugate beta-lyase: HLG82_03315.
Step 9: L-Homocysteine => L-Methionine. Reaction R00946 or R04405. No gene is listed for this step.

[Shikimate pathway, phosphoenolpyruvate + erythrose-4P => chorismate (module M00022, partly present)]
Step 1: Phosphoenolpyruvate + D-Erythrose 4-phosphate => 2-Dehydro-3-deoxy-D-arabino-heptonate 7-phosphate. Phosphoenolpyruvate + D-Erythrose 4-phosphate + H2O <=> 2-Dehydro-3-deoxy-D-arabino-heptonate 7-phosphate + Orthophosphate (R01826, EC 2.5.1.54). Catalysed by 3-deoxy-7-phosphoheptulonate synthase: HLG82_05365.
Step 2: 2-Dehydro-3-deoxy-D-arabino-heptonate 7-phosphate => 3-Dehydroquinate. 2-Dehydro-3-deoxy-D-arabino-heptonate 7-phosphate <=> 3-Dehydroquinate + Orthophosphate (R03083, EC 4.2.3.4). Catalysed by shikimate kinase / 3-dehydroquinate synthase: aroB (HLG82_04970).
Step 3: 3-Dehydroquinate => 3-Dehydroshikimate. 3-Dehydroquinate <=> 3-Dehydroshikimate + H2O (R03084, EC 4.2.1.10). Catalysed by 3-dehydroquinate dehydratase I: HLG82_09055.
Step 4: 3-Dehydroshikimate => Shikimate. Reaction R02413. No gene is listed for this step.
Step 5: Shikimate => Shikimate 3-phosphate. ATP + Shikimate <=> ADP + Shikimate 3-phosphate (R02412, EC 2.7.1.71). Catalysed by shikimate kinase: HLG82_04965; shikimate kinase / 3-dehydroquinate synthase: aroB.
Step 6: Shikimate 3-phosphate => 5-O-(1-Carboxyvinyl)-3-phosphoshikimate. Phosphoenolpyruvate + Shikimate 3-phosphate <=> Orthophosphate + 5-O-(1-Carboxyvinyl)-3-phosphoshikimate (R03460, EC 2.5.1.19). Catalysed by 3-phosphoshikimate 1-carboxyvinyltransferase: aroA (HLG82_07380).
Step 7: 5-O-(1-Carboxyvinyl)-3-phosphoshikimate => Chorismate. 5-O-(1-Carboxyvinyl)-3-phosphoshikimate <=> Chorismate + Orthophosphate (R01714, EC 4.2.3.5). Catalysed by chorismate synthase: aroC (HLG82_04975).

[Tryptophan biosynthesis, chorismate => tryptophan (module M00023, partly present)]
Step 1: Chorismate => Anthranilate. Reaction R00985 or R00986. No gene is listed for this step.
Step 2: Anthranilate => N-(5-Phospho-D-ribosyl)anthranilate. Reaction R01073. No gene is listed for this step.
Step 3: N-(5-Phospho-D-ribosyl)anthranilate <=> 1-(2-Carboxyphenylamino)-1-deoxy-D-ribulose 5-phosphate (R03509, EC 5.3.1.24). Catalysed by phosphoribosyl isomerase A: priA.
Step 4: 1-(2-Carboxyphenylamino)-1-deoxy-D-ribulose 5-phosphate => Indoleglycerol phosphate. 1-(2-Carboxyphenylamino)-1-deoxy-D-ribulose 5-phosphate <=> Indoleglycerol phosphate + CO2 + H2O (R03508, EC 4.1.1.48). Catalysed by indole-3-glycerol phosphate synthase: trpC (HLG82_04605).
Step 5: Indoleglycerol phosphate => L-Tryptophan. L-Serine + Indoleglycerol phosphate <=> L-Tryptophan + D-Glyceraldehyde 3-phosphate + H2O (R02722, EC 4.2.1.20). Catalysed by tryptophan synthase alpha chain: trpA (HLG82_04615); tryptophan synthase beta chain: trpB (HLG82_03705), trpB (HLG82_04610).

[Phenylalanine biosynthesis, chorismate => phenylpyruvate => phenylalanine (module M00024, partly present)]
Step 1: Chorismate <=> Prephenate (R01715, EC 5.4.99.5). Catalysed by chorismate mutase: HLG82_06450.
Step 2: Prephenate => Phenylpyruvate. Prephenate <=> Phenylpyruvate + H2O + CO2 (R01373, EC 4.2.1.51). Catalysed by prephenate dehydratase: pheA (HLG82_10260).
Step 3: Phenylpyruvate => L-Phenylalanine. L-Phenylalanine + 2-Oxoglutarate <=> Phenylpyruvate + L-Glutamate (R00694, EC 2.6.1.1, 2.6.1.9). Catalysed by aspartate aminotransferase: HLG82_02070; histidinol-phosphate aminotransferase: HLG82_04115, HLG82_09100.

[Isoleucine biosynthesis, pyruvate => 2-oxobutanoate (module M00535, partly present)]
Step 1: Pyruvate => (R)-2-Methylmalate. Reaction R07399. No gene is listed for this step.
Step 2: (R)-2-Methylmalate => 2-Methylmaleate. (R)-2-Methylmalate <=> 2-Methylmaleate + H2O (R03896, EC 4.2.1.35). Catalysed by 3-isopropylmalate/(R)-2-methylmalate dehydratase large subunit: leuC (HLG82_03405); 3-isopropylmalate/(R)-2-methylmalate dehydratase small subunit: leuD (HLG82_03410).
Step 3: 2-Methylmaleate => D-erythro-3-Methylmalate. 2-Methylmaleate + H2O <=> D-erythro-3-Methylmalate (R03898, EC 4.2.1.35). Catalysed by 3-isopropylmalate/(R)-2-methylmalate dehydratase large subunit: leuC; 3-isopropylmalate/(R)-2-methylmalate dehydratase small subunit: leuD.
Step 4: D-erythro-3-Methylmalate => 2-Oxobutanoate. 2-Oxobutanoate + CO2 + NADH + H+ <=> D-erythro-3-Methylmalate + NAD+ (R00994, EC 1.1.1.85). Catalysed by 3-isopropylmalate dehydrogenase: HLG82_06725.

[Cysteine biosynthesis, methionine => cysteine (module M00609, partly present)]
Step 1: L-Methionine => S-Adenosyl-L-methionine. Orthophosphate + Diphosphate + S-Adenosyl-L-methionine <=> ATP + L-Methionine + H2O (R00177, EC 2.5.1.6). Catalysed by S-adenosylmethionine synthetase: HLG82_04915, HLG82_08030.
Step 2: S-Adenosyl-L-methionine => S-Adenosyl-L-homocysteine. Reaction R10404. No gene is listed for this step.
Step 3: S-Adenosyl-L-homocysteine => S-Ribosyl-L-homocysteine. S-Adenosyl-L-homocysteine + H2O <=> S-Ribosyl-L-homocysteine + Adenine (R00194, EC 3.2.2.9). Catalysed by adenosylhomocysteine nucleosidase: mtnN (HLG82_09685).
Step 4: S-Ribosyl-L-homocysteine => L-Homocysteine. S-Ribosyl-L-homocysteine <=> (S)-4,5-Dihydroxypentane-2,3-dione + L-Homocysteine (R01291, EC 4.4.1.21). Catalysed by S-ribosylhomocysteine lyase: HLG82_09680.
Step 5: L-Homocysteine => L-Cystathionine. Reaction R10305. No gene is listed for this step.
Step 6: L-Cystathionine => L-Cysteine. Reaction R01001. No gene is listed for this step.

[Formaldehyde assimilation, ribulose monophosphate pathway (module M00345, partly present)]
Step 1: D-Ribulose 5-phosphate + Formaldehyde <=> D-arabino-Hex-3-ulose 6-phosphate. Reaction R05338. No gene is listed for this step.
Step 2: D-arabino-Hex-3-ulose 6-phosphate <=> D-Fructose 6-phosphate. Reaction R05339. No gene is listed for this step.
Step 3: D-Fructose 6-phosphate <=> D-Fructose 1,6-bisphosphate. ATP + D-Fructose 6-phosphate <=> ADP + D-Fructose 1,6-bisphosphate (R00756, EC 2.7.1.11). Catalysed by 6-phosphofructokinase 1: HLG82_02655; ATP-dependent phosphofructokinase / diphosphate-dependent phosphofructokinase: HLG82_04790.
Step 4: D-Fructose 1,6-bisphosphate <=> D-Glyceraldehyde 3-phosphate. D-Fructose 1,6-bisphosphate <=> Glycerone phosphate + D-Glyceraldehyde 3-phosphate (R01068, EC 4.1.2.13). Catalysed by fructose-bisphosphate aldolase, class II: fbaA (HLG82_08620).

[Further reactions]
N-Succinyl-2-L-amino-6-oxoheptanedioate => N-Succinyl-LL-2,6-diaminoheptanedioate. N-Succinyl-LL-2,6-diaminoheptanedioate + 2-Oxoglutarate <=> N-Succinyl-2-L-amino-6-oxoheptanedioate + L-Glutamate (R04475, EC 2.6.1.17). Catalysed by acetylornithine/N-succinyldiaminopimelate aminotransferase: HLG82_04220.
L-Threonine => 2-Oxobutanoate. L-Threonine <=> 2-Oxobutanoate + Ammonia (R00996, EC 4.3.1.19). Catalysed by threonine dehydratase: ilvA (HLG82_10020).
(S)-1-Pyrroline-5-carboxylate => L-Proline. L-Proline + NADP+ <=> (S)-1-Pyrroline-5-carboxylate + NADPH + H+ (R01251, EC 1.5.1.2). Catalysed by pyrroline-5-carboxylate reductase: proC (HLG82_06430).
3-(4-Hydroxyphenyl)pyruvate => L-Tyrosine. L-Tyrosine + 2-Oxoglutarate <=> 3-(4-Hydroxyphenyl)pyruvate + L-Glutamate (R00734, EC 2.6.1.1, 2.6.1.9). Catalysed by aspartate aminotransferase: HLG82_02070; histidinol-phosphate aminotransferase: HLG82_04115, HLG82_09100.
L-Arogenate => L-Phenylalanine. L-Arogenate <=> L-Phenylalanine + H2O + CO2 (R00691, EC 4.2.1.51). Catalysed by prephenate dehydratase: pheA.
D-Ribose 5-phosphate => 5-Phospho-alpha-D-ribose 1-diphosphate. ATP + D-Ribose 5-phosphate <=> AMP + 5-Phospho-alpha-D-ribose 1-diphosphate (R01049, EC 2.7.6.1). Catalysed by ribose-phosphate pyrophosphokinase: HLG82_01095.
3-Methyl-2-oxobutanoic acid => alpha-Isopropylmalate. alpha-Isopropylmalate + CoA <=> Acetyl-CoA + 3-Methyl-2-oxobutanoic acid + H2O (R01213, EC 2.3.3.13). Catalysed by 2-isopropylmalate synthase: leuA (HLG82_04095).
alpha-Isopropylmalate => (2R,3S)-3-Isopropylmalate. (2R,3S)-3-Isopropylmalate <=> alpha-Isopropylmalate (R10170, EC 4.2.1.33). Catalysed by 3-isopropylmalate/(R)-2-methylmalate dehydratase large subunit: leuC; 3-isopropylmalate/(R)-2-methylmalate dehydratase small subunit: leuD.
(2R,3S)-3-Isopropylmalate => 4-Methyl-2-oxopentanoate. (2R,3S)-3-Isopropylmalate + NAD+ <=> 4-Methyl-2-oxopentanoate + CO2 + NADH + H+ (R10052, EC 1.1.1.85). Catalysed by 3-isopropylmalate dehydrogenase: HLG82_06725.
L-Aspartate <=> Oxaloacetate. L-Aspartate + 2-Oxoglutarate <=> Oxaloacetate + L-Glutamate (R00355, EC 2.6.1.1). Catalysed by aspartate aminotransferase: HLG82_02070.
L-Aspartate => L-Asparagine. ATP + L-Aspartate + L-Glutamine + H2O <=> AMP + Diphosphate + L-Asparagine + L-Glutamate (R00578, EC 6.3.5.4). Catalysed by asparagine synthase (glutamine-hydrolysing): HLG82_01840.
L-Glutamate => L-Glutamine. ATP + L-Glutamate + Ammonia <=> ADP + Orthophosphate + L-Glutamine (R00253, EC 6.3.1.2). Catalysed by glutamine synthetase: glnA (HLG82_05470), HLG82_05505.
Glycine <=> L-Serine. 5,10-Methylenetetrahydrofolate + Glycine + H2O <=> Tetrahydrofolate + L-Serine (R00945, EC 2.1.2.1). Catalysed by glycine hydroxymethyltransferase: HLG82_02790.
L-Serine => Pyruvate. L-Serine <=> Pyruvate + Ammonia (R00220, EC 4.3.1.17, 4.3.1.19). Catalysed by L-serine dehydratase: HLG82_05165; threonine dehydratase: ilvA.
(S)-1-Pyrroline-5-carboxylate => L-Proline. L-Proline + NAD+ <=> (S)-1-Pyrroline-5-carboxylate + NADH + H+ (R01248, EC 1.5.1.2). Catalysed by pyrroline-5-carboxylate reductase: proC.
O-Phospho-L-serine => L-Cysteine. O-Phospho-L-serine + Hydrogen sulfide <=> L-Cysteine + Orthophosphate (R07274, EC 2.5.1.47). Catalysed by cysteine synthase: cysK.
L-Histidinol => L-Histidine. L-Histidinol + 2 NAD+ + H2O <=> L-Histidine + 2 NADH + 2 H+ (R01158, EC 1.1.1.23). Catalysed by histidinol dehydrogenase: hisD.
L-Leucine <=> 4-Methyl-2-oxopentanoate. L-Leucine + 2-Oxoglutarate <=> 4-Methyl-2-oxopentanoate + L-Glutamate (R01090, EC 2.6.1.42). Catalysed by branched-chain amino acid aminotransferase: HLG82_06720.

[Modules complete in this genome]
Lysine biosynthesis, DAP dehydrogenase pathway, aspartate => lysine (M00526)
Valine/isoleucine biosynthesis, pyruvate => valine / 2-oxobutanoate => isoleucine (M00019)
Serine biosynthesis, glycerate-3P => serine (M00020)
Cysteine biosynthesis, serine => cysteine (M00021)
Histidine biosynthesis, PRPP => histidine (M00026)
Ornithine biosynthesis, glutamate => ornithine (M00028)
Citrate cycle, first carbon oxidation, oxaloacetate => 2-oxoglutarate (M00010)
Glycolysis, core module involving three-carbon compounds (M00002)
PRPP biosynthesis, ribose-5P => PRPP (M00005)
Pentose phosphate pathway, non-oxidative phase, fructose-6P => ribose-5P (M00007)
Threonine biosynthesis, aspartate => homoserine => threonine (M00018)
Isoleucine biosynthesis, threonine => 2-oxobutanoate => isoleucine (M00570)
Leucine biosynthesis, 2-oxoisovalerate => 2-oxoisocaproate (M00432)
Arginine biosynthesis, ornithine => arginine (M00844)
